One subsystem of AGORA2 Escherichia coli O111 H8 str CVM9574, a genome-scale metabolic model of Escherichia coli O111 H8 str CVM9574, version 2.01: 10 reactions and 7 genes.

reaction | equation | compartment | EC | gene rule | PMID
acetyl-CoA C-acyltransferase (butanoyl-CoA) (r) | Acetyl-CoA + Butanoyl-CoA ⇌ 3-Oxohexanoyl-CoA + Coenzyme A | cytosol | 2.3.1.16 | (BC92_RS21845 or BC92_RS13760) or (BC92_RS21845 or BC92_RS25800 or BC92_RS13760) | -
acetyl-CoA C-acyltransferase (hexanoyl-CoA) (r) | Acetyl-CoA + Hexanoyl-CoA (n-C6:0CoA) ⇌ 3-Oxooctanoyl-CoA + Coenzyme A | cytosol | 2.3.1.16 | BC92_RS21845 or BC92_RS13760 | -
acetyl-CoA C-acyltransferase (octanoyl-CoA) (r) | Acetyl-CoA + Octanoyl-CoA (n-C8:0CoA) ⇌ 3-Oxodecanoyl-CoA + Coenzyme A | cytosol | 2.3.1.16 | BC92_RS21845 or BC92_RS13760 | -
acetyl-CoA C-acyltransferase (decanoyl-CoA) (r) | Acetyl-CoA + Decanoyl-CoA (n-C10:0CoA) ⇌ 3-Oxododecanoyl-CoA + Coenzyme A | cytosol | 2.3.1.16 | BC92_RS13760 or BC92_RS21845 | -
acetyl-CoA C-acyltransferase (dodecanoyl-CoA) (r) | Acetyl-CoA + Dodecanoyl-CoA (n-C12:0CoA) ⇌ 3-Oxotetradecanoyl-CoA + Coenzyme A | cytosol | 2.3.1.16 | BC92_RS21845 or BC92_RS13760 | -
acetyl-CoA C-acyltransferase (tetradecanoyl-CoA) (r) | Acetyl-CoA + Tetradecanoyl-CoA (n-C14:0CoA) ⇌ 3-oxopalmitoyl-CoA(4-) + Coenzyme A | cytosol | 2.3.1.16 | BC92_RS21845 or BC92_RS13760 | -
Acetyl Coenzyme A Acp Transacylase | acyl carrier protein + Acetyl-CoA ⇌ Acetyl-ACP + Coenzyme A | cytosol | 2.3.1.38 | BC92_RS19800 and BC92_RS19820 | -
Butyrobetainyl-CoA conversion to crotonobetainyl-CoA | gamma-butyrobetainyl-CoA + Nicotinamide adenine dinucleotide ⇌ crotonobetainyl-CoA + proton + Nicotinamide adenine dinucleotide - reduced | cytosol | - | - | -
crotonobetainyl-CoA: carnitine CoA transferase | L-Carnitine + crotonobetainyl-CoA ⇌ L-Carnitinyl-CoA + crotonobetaine | cytosol | 2.8.3.21 | BC92_RS05160 | -
Malonyl Coenzyme A-Acp Transacylase | acyl carrier protein + Malonyl-CoA ⇌ Coenzyme A + Malonyl-[acyl-carrier protein] | cytosol | 2.3.1.85 | BC92_RS19805 | -

Subsystem: Fatty acid oxidation